Vitamin B2 metabolism in Staphylococcus aureus M1215
Subsystem of AGORA2 Staphylococcus aureus M1215, a genome-scale metabolic model of Staphylococcus aureus M1215, version 2.01. It holds 14 reactions and 13 genes.

- D-ribulose 5-phosphate(2-) → 3,4-dihydroxy-2-butanone 4-phosphate + Formate + H+ in the cytosol. 3,4-Dihydroxy-2-butanone-4-phosphate synthase (EC 4.1.99.12), encoded by 1158476.3.856_6.peg.
- 4-(1-D-Ribitylamino)-5-aminouracil + 3,4-dihydroxy-2-butanone 4-phosphate → 6,7-Dimethyl-8-(1-D-ribityl)lumazine + 2 H2O + phosphate in the cytosol. riboflavin synthase (EC 2.5.1.9), encoded by 1158476.3.855_8.peg.
- 2 6,7-Dimethyl-8-(1-D-ribityl)lumazine → 4-(1-D-Ribitylamino)-5-aminouracil + Riboflavin in the cytosol. riboflavin synthase (EC 2.5.1.9), encoded by 1158476.3.857_10.peg.
- ATP + Riboflavin → ADP + FMN + H+ in the cytosol. Riboflavin Kinase (EC 2.7.1.26), encoded by 1158476.3.363_17_19.peg.
- ATP + FMN + H+ → FAD + Diphosphate in the cytosol. FMN Adenylyltransferase (EC 2.7.7.2), encoded by 1158476.3.363_17_19.peg.
- FMN + H+ + NADH → Reduced FMN + NAD+ in the cytosol. FMN reductase (EC 1.5.1.29), encoded by U77_RS16150.
- 2,5-Diamino-6-(ribosylamino)-4-(3H)-pyrimidinone 5-phosphate + H2O + H+ → 5-Amino-6-(5-phosphoribosylamino)uracil + Ammonium in the cytosol. diaminohydroxyphosphoribosylaminopryrimidine deaminase (25drapp) (EC 3.5.4.26), encoded by 1158476.3.858_2_5.peg.
- 5-Amino-6-(5-phosphoribosylamino)uracil + H+ + NADPH → 5-Amino-6-(5-phosphoribitylamino)uracil + NADP+ in the cytosol. 5-amino-6-(5-phosphoribosylamino)uracil reductase (EC 1.1.1.193), encoded by 1158476.3.858_2_5.peg.
- 5-Amino-6-(5-phosphoribitylamino)uracil + H2O → 4-(1-D-Ribitylamino)-5-aminouracil + phosphate in the cytosol. pyrimidine phosphatase (EC 3.1.3.-), encoded by 1158476.3.59.peg.
- 4 Fe2+ + 4 H+ + O2 → 4 Fe3+ + 2 H2O in the cytosol. Ferroxidase (EC 1.16.3.1), encoded by U77_RS11750.
- GTP + 3 H2O → 2,5-Diamino-6-hydroxy-4-(5-phosphoribosylamino)-pyrimidine + Formate + 2 H+ + Diphosphate in the cytosol. GTP cyclohydrolase II (EC 3.5.4.25), encoded by 1158476.3.856_6.peg.
- 2,5-Diamino-6-hydroxy-4-(5-phosphoribosylamino)-pyrimidine + H2O + H+ → 5-Amino-6-(5-phosphoribosylamino)uracil + Ammonium in the cytosol. diaminohydroxyphosphoribosylaminopyrimidine deaminase (EC 3.5.4.26), encoded by U77_RS09535 and U77_RS09535.
- ATP + GTP → AMP + Guanosine 3-diphosphate 5-triphosphate + H+ in the cytosol. GTP diphosphokinase (EC 2.7.6.5), encoded by U77_RS08890 or (U77_RS13540 or U77_RS05810).
- H2O + NMN → phosphate + N-Ribosylnicotinamide in the cytosol. 5-Nucleotidase (dTMP) (EC 3.1.3.35, 3.1.3.5, 3.1.3.89), encoded by U77_RS14670.